Path2Models BMID000000140921: Amino sugar and nucleotide sugar metabolism
Organism: Pediococcus claussenii (strain ATCC BAA-344 / DSM 14800 / JCM 18046 / KCTC 3811 / P06)
30 reactions and 34 genes.
The model assigns no subsystems; reactions are grouped by the KEGG pathway of their KEGG reaction, so a group may be only a fragment of its pathway. Arrows are two-way because the pipeline did not curate directions.

reaction | equation | compartment | EC | gene rule | PMID
MNXR55998_i: UDP-glucose 4-epimerase | UDP-D-glucose(2-) <=> UDP-alpha-D-galactose | intracellular | 5.1.3.2 | PECL_505 | -
MNXR56013_i: UDP-glucose:alpha-D-galactose-1-phosphate uridylyltransferase | alpha-D-galactose 1-phosphate(2-) + UDP-D-glucose(2-) <=> alpha-D-glucose 1-phosphate(2-) + UDP-alpha-D-galactose | intracellular | 2.7.7.12 | PECL_1659 | -
MNXR34277_i: alpha-D-Glucose 1-phosphate 1,6-phosphomutase | alpha-D-glucose 6-phosphate(2-) <=> alpha-D-glucose 1-phosphate(2-) | intracellular | 5.4.2.10, 5.4.2.2, 5.4.2.5, 5.4.2.6, 5.4.2.8 | PECL_538 | -
MNXR37123_i: UTP:alpha-D-glucose-1-phosphate uridylyltransferase | H(+) + diphosphate(3-) + UDP-D-glucose(2-) <=> H(+) + UTP (3-) + alpha-D-glucose 1-phosphate(2-) | intracellular | 2.7.7.9 | PECL_535 | -
MNXR33815_i: ATP:alpha-D-glucose-1-phosphate adenylyltransferase | H(+) + ATP + alpha-D-glucose 1-phosphate(2-) <=> diphosphate(3-) + ADP-D-glucose | intracellular | 2.7.7.27 | PECL_260 or PECL_261 | -
MNXR5200_i: UTP:N-acetyl-alpha-D-glucosamine-1-phosphate uridylyltransferase | H(+) + diphosphate(3-) + UDP-N-acetyl-alpha-D-glucosamine(2-) <=> H(+) + UTP (3-) + N-acetyl-alpha-D-glucosamine 1-phosphate(2-) | intracellular | 2.7.7.23 | PECL_164 | -
MNXR2417_i: Acetyl-CoA:D-glucosamine-1-phosphate N-acetyltransferase | H(+) + CoA + N-acetyl-alpha-D-glucosamine 1-phosphate(2-) <=> acetyl-CoA(4-) + alpha-D-glucosamine 1-phosphate(1-) | intracellular | 2.3.1.157 | PECL_164 | -
MNXR375_i: acetyl-CoA:D-glucosamine-6-phosphate N-acetyltransferase | H(+) + CoA + N-acetyl-D-glucosamine 6-phosphate <=> acetyl-CoA(4-) + 2-ammonio-2-deoxy-D-glucopyranose 6-phosphate(1-) | intracellular | 2.3.1.4 | PECL_310 or PECL_40 | -
MNXR37162_i: L-glutamine:D-fructose-6-phosphate isomerase (deaminating) | L-glutamine zwitterion + beta-D-fructofuranose 6-phosphate(2-) <=> 2-ammonio-2-deoxy-D-glucopyranose 6-phosphate(1-) + L-glutamate | intracellular | 2.6.1.16 | PECL_574 or PECL_1688 or PECL_453 | -
MNXR37125_i: D-glucosamine-6-phosphate aminohydrolase (ketol isomerizing) | H2O + 2-ammonio-2-deoxy-D-glucopyranose 6-phosphate(1-) <=> NH4(+) + beta-D-fructofuranose 6-phosphate(2-) | intracellular | 3.5.99.6 | PECL_453 or PECL_1688 or PECL_574 | -
MNXR35757_i: alpha-D-Glucose 6-phosphate ketol-isomerase | beta-D-fructofuranose 6-phosphate(2-) <=> alpha-D-glucose 6-phosphate(2-) | intracellular | 5.3.1.9 | PECL_628 | -
MNXR14890_i: ATP:alpha-D-glucose 6-phosphotransferase | H(+) + alpha-D-glucose 6-phosphate(2-) + ADP <=> ATP + alpha-D-glucose | intracellular | 2.7.1.1, 2.7.1.2 | PECL_1101 | -
MNXR14977_i: Polyphosphate:D-glucose 6-phosphotransferase | an oligophosphate + alpha-D-glucose <=> an oligophosphate + alpha-D-glucose 6-phosphate(2-) | intracellular | 2.7.1.63 | PECL_1101 | -
MNXR35952_i: ATP:D-fructose 6-phosphotransferase | H(+) + ADP + beta-D-fructofuranose 6-phosphate(2-) <=> beta-D-fructofuranose + ATP | intracellular | 2.7.1.1, 2.7.1.4 | PECL_1522 | -
MNXR35641_i: D-mannose-6-phosphate aldose-ketose-isomerase | beta-D-fructofuranose 6-phosphate(2-) <=> D-mannopyranose 6-phosphate(2-) | intracellular | 5.3.1.8 | PECL_650 | -
MNXR15097_i: Protein-N(pai)-phosphohistidine:sugar N(pai)-phosphotransferase | 2 H(+) + D-mannopyranose 6-phosphate(2-) + Protein histidine <=> D-mannopyranose + Protein N(pi)-phospho-L-histidine | intracellular | 2.7.1.69 | PECL_32 or PECL_34 or PECL_340 or PECL_341 or PECL_342 or PECL_345 or PECL_35 or PECL_36 | -
MNXR15961_i: Protein-N(pai)-phosphohistidine:sugar N(pai)-phosphotransferase | 2 H(+) + N-acetyl-D-glucosamine 6-phosphate + Protein histidine <=> N-acetyl-D-glucosamine + Protein N(pi)-phospho-L-histidine | intracellular | 2.7.1.69 | PECL_1777 | -
MNXR5635_i: chitobiose N-acetylglucosaminohydrolase | N,N'-diacetylchitobiose + H2O <=> 2 N-acetyl-D-glucosamine | intracellular | 3.2.1.52 | PECL_1603 or PECL_78 | -
MNXR2949_i: ATP:D-mannose 6-phosphotransferase | H(+) + D-mannopyranose 6-phosphate(2-) + ADP <=> D-mannopyranose + ATP | intracellular | 2.7.1.1, 2.7.1.7 | PECL_32 or PECL_34 or PECL_340 or PECL_341 or PECL_342 or PECL_345 or PECL_35 or PECL_36 | -
MNXR542_i: N-Acetyl-D-glucosamine-6-phosphate amidohydrolase | H2O + N-acetyl-D-glucosamine 6-phosphate <=> acetate + 2-ammonio-2-deoxy-D-glucopyranose 6-phosphate(1-) | intracellular | 3.5.1.25 | PECL_310 or PECL_40 | -
MNXR4183_i: D-Glucosamine 1-phosphate 1,6-phosphomutase | alpha-D-glucosamine 1-phosphate(1-) <=> 2-ammonio-2-deoxy-D-glucopyranose 6-phosphate(1-) | intracellular | 5.4.2.10, 5.4.2.2 | PECL_573 | -
MNXR55540_i: UTP:alpha-D-galactose-1-phosphate uridylyltransferase | H(+) + diphosphate(3-) + UDP-alpha-D-galactose <=> H(+) + UTP (3-) + alpha-D-galactose 1-phosphate(2-) | intracellular | 2.7.7.10 | PECL_1659 | -
MNXR32659_i: ATP:D-galactose 1-phosphotransferase | H(+) + alpha-D-galactose 1-phosphate(2-) + ADP <=> ATP + D-galactopyranose | intracellular | 2.7.1.6 | PECL_1660 | -
MNXR55977_i: UDP-N-acetyl-D-glucosamine 2-epimerase | H2O + UDP-N-acetyl-alpha-D-glucosamine(2-) <=> H(+) + UDP + N-acetyl-alpha-D-mannosamine | intracellular | 3.2.1.-, 3.2.1.183, 5.1.3.14 | PECL_1238 | -
MNXR55976_i: UDP-N-acetyl-D-glucosamine 2-epimerase | UDP-N-acetyl-alpha-D-glucosamine(2-) <=> UDP-N-acetyl-alpha-D-mannosamine | intracellular | 5.1.3.14 | PECL_1238 | -
MNXR55980_i: Phosphoenolpyruvate:UDP-N-acetyl-D-glucosamine 1-carboxyvinyl-transferase | UDP-N-acetyl-alpha-D-glucosamine(2-) + phosphoenolpyruvate <=> UDP-N-acetyl-3-O-(1-carboxylatovinyl)-alpha-D-glucosamine + phosphate | intracellular | 2.5.1.7 | PECL_218 | -
MNXR56251_i: UDP-N-acetylmuramate:NADP+ oxidoreductase | H(+) + NADH(2-) + UDP-N-acetyl-3-O-(1-carboxylatovinyl)-alpha-D-glucosamine <=> UDP-N-acetyl-alpha-D-muramate + NAD(+) | intracellular | 1.1.1.158 | PECL_570 | -
MNXR55988_i: UDP-N-acetylmuramate:NADP+ oxidoreductase | H(+) + UDP-N-acetyl-3-O-(1-carboxylatovinyl)-alpha-D-glucosamine + NADPH <=> NADP(+) + UDP-N-acetyl-alpha-D-muramate | intracellular | 1.1.1.158 | PECL_570 | -
MNXR393_i: N-acetylmuramate 6-phosphate hydro-lyase (N-acetyl-D-glucosamine 6-phosphate forming) | (R)-lactate + N-acetyl-D-glucosamine 6-phosphate <=> N-acetyl-beta-muramate 6-phosphate + H2O | intracellular | 4.2.1.126 | PECL_1668 | -
MNXR59409_i: Chitosan N-acetylglucosaminohydrolase | H2O + chitosan <=> D-glucosaminide + chitosan | intracellular | 3.2.1.132 | PECL_1823 | -

Genes: PECL_628, PECL_538, PECL_1101, PECL_535, PECL_32, PECL_34, PECL_340, PECL_341, PECL_342, PECL_345, PECL_35, PECL_36, PECL_1522, PECL_650, PECL_505, PECL_1659, PECL_1660, PECL_574, PECL_1688, PECL_453, PECL_260, PECL_261, PECL_164, PECL_1238, PECL_310, PECL_40, PECL_573, PECL_218, PECL_570, PECL_1668, PECL_1603, PECL_78, PECL_1823, PECL_1777